GCA_002959915.1 (dienerlab/2026_strain_course): pentachlorophenol degradation
Organism: an organism or community that the file does not name
3 reactions and 1 gene.

reaction | equation | compartment | EC | gene rule | PMID
rxn02141_c0: 3-oxoadipate:NAD+ oxidoreductase | H+ + NADH + Maleylacetate => NAD + 3-Oxoadipate | cytosol | 1.3.1.32 | PPDE01000006_1_64 | -
rxn02142_c0: 3-oxoadipate:NADP+ oxidoreductase | H+ + NADPH + Maleylacetate => NADP + 3-Oxoadipate | cytosol | 1.3.1.32 | PPDE01000006_1_64 | -
rxn16086_c0: maleylacetate reductase | H+ + NADH + 5-Methylmaleylacetate => NAD + 2-Methyl-3-oxoadipate | cytosol | 1.3.1.32 | PPDE01000006_1_64 | -